Glutathione metabolism in Saccharomyces cerevisiae S288C
Subsystem of The Consensus Genome-Scale Metabolic Model of Yeast (cumbof/muODE), a genome-scale metabolic model of Saccharomyces cerevisiae S288C. It holds 22 reactions and 32 genes.

reaction | equation | compartment | EC | gene rule | PMID
r_0552: hydrogen peroxide reductase (thioredoxin) | H+ + hydrogen peroxide + TRX1 => 2 H2O + TRX1 disulphide | peroxisome | 1.11.1.15 | (TRX2 [YGR209C] and AHP1 [YLR109W]) or (TRX1 [YLR043C] and AHP1 [YLR109W]) | 14640681
r_1037: thioredoxin | H+ + hydrogen peroxide + TRX1 => 2 H2O + TRX1 disulphide | nucleus | 1.11.1.15 | (TRX2 [YGR209C] and DOT5 [YIL010W]) or (DOT5 [YIL010W] and TRX1 [YLR043C]) | 12730197
r_4209: Glutathione S-transferase omega-like 2 (EC 2.5.1.18) (Extracellular mutant protein 4) (Glutathione-dependent dehydroascorbate reductase) (EC 1.8.5.1) | 2 glutathione + dehydroascorbate <=> glutathione disulfide + ascorbate | peroxisome | 2.5.1.18, 1.8.5.1 | GTO1 [YGR154C] | -
r_4260: Deaminated glutathione amidase (dGSH amidase) (EC 3.5.1.-) (Nitrilase homolog 1) | H2O + N-(4-oxoglutarate)-L-cysteinylglycine <=> 2-oxoglutarate + L-cysteinylglycine | cytoplasm | 3.5.1.- | NIT2 [YJL126W] | -
r_4214: L-cysteinylglycine dipeptidase | H2O + L-cysteinylglycine <=> L-cysteine + L-glycine | cytoplasm | 3.4.13.- | DUG1 [YFR044C] | -
r_0460: gamma-glutamylcysteine synthetase | ATP + L-cysteine + L-glutamate => ADP + H+ + L-gamma-glutamyl-L-cysteine + phosphate | cytoplasm | 6.3.2.2 | GSH1 [YJL101C] | -
r_0485: glutathione synthetase | ATP + L-gamma-glutamyl-L-cysteine + L-glycine => ADP + glutathione + H+ + phosphate | cytoplasm | 6.3.2.3 | GSH2 [YOL049W] | -
r_0457: g-glutamyltransferase | glutathione + L-alanine => L-cysteinylglycine + L-gamma-glutamyl-L-alanine | cytoplasm | 2.3.2.2, 3.4.19.13 | ECM38 [YLR299W] | -
r_0483: glutathione peridoxase | 2 glutathione + hydrogen peroxide => glutathione disulfide + 2 H2O | cytoplasm | 1.11.1.15, 1.11.1.9 | URE2 [YNL229C] or GPX2 [YBR244W] or GRX1 [YCL035C] or GRX2 [YDR513W] or HYR1 [YIR037W] or GPX1 [YKL026C] | -
r_0481: glutathione oxidoreductase | glutathione disulfide + H+ + NADPH => 2 glutathione + NADP(+) | cytoplasm | 1.8.1.7 | (GRX1 [YCL035C] and GLR1 [YPL091W]) or (GRX3 [YDR098C] and GLR1 [YPL091W]) or (GRX2 [YDR513W] and GLR1 [YPL091W]) or (GRX4 [YER174C] and GLR1 [YPL091W]) | -
r_4171: (5-glutamyl)-peptide:amino-acid 5-glutamyltransferase | glutathione + H2O => L-cysteinylglycine + L-glutamate | cytoplasm | 3.4.-.- | DUG2 [YBR281C] and DUG3 [YNL191W] | -
r_4188: Glutathione-specific gamma-glutamylcyclotransferase (Gamma-GCG) (EC 4.3.2.-) | glutathione => L-cysteinylglycine + 5-oxo-L-proline | cytoplasm | 4.3.2.- | GCG1 [YER163C] | -
r_4205: 5-oxo-L-proline amidohydrolase (ATP-hydrolysing) | ATP + 2 H2O + 5-oxo-L-proline => ADP + H+ + L-glutamate + phosphate | cytoplasm | 3.5.2.9 | OXP1 [YKL215C] | -
r_4208: glutathione:dehydroascorbate oxidoreductase | 2 glutathione + dehydroascorbate <=> glutathione disulfide + ascorbate | cytoplasm | 2.5.1.18, 1.8.5.1 | ECM4 [YKR076W] | -
r_4261: Deaminated glutathione amidase (dGSH amidase) (EC 3.5.1.-) (Nitrilase homolog 1) | H2O + N-(4-oxoglutarate)-L-cysteinylglycine <=> 2-oxoglutarate + L-cysteinylglycine | mitochondrion | 3.5.1.- | NIT2 [YJL126W] | -
r_4752: S-adenosylmethioninamine:cadaverine 3-aminopropyltransferase | S-adenosylmethioninamine + cadaverine => 5'-S-methyl-5'-thioadenosine + H+ + aminopropylcadaverine | cytoplasm | 2.5.1.16 | SPE3 [YPR069C] or SPE4 [YLR146C] | -
r_0482: glutathione oxidoreductase | glutathione disulfide + H+ + NADPH => 2 glutathione + NADP(+) | mitochondrion | 1.8.1.7 | GRX5 [YPL059W] and GLR1 [YPL091W] | 14672937
r_0484: glutathione peroxidase, mitochondria | 2 glutathione + hydrogen peroxide => glutathione disulfide + 2 H2O | mitochondrion | - | GRX5 [YPL059W] | 12138088
r_0550: hydrogen peroxide reductase (thioredoxin) | H+ + hydrogen peroxide + TRX1 => 2 H2O + TRX1 disulphide | cytoplasm | 1.11.1.15 | (TSA2 [YDR453C] and TRX2 [YGR209C]) or (TSA2 [YDR453C] and TRX1 [YLR043C]) | 15210711
r_1038: thioredoxin reductase (NADPH) | NADPH + TRX1 disulphide => NADP(+) + TRX1 | cytoplasm | 1.8.1.9 | (TRR1 [YDR353W] and TRX2 [YGR209C]) or (TRR1 [YDR353W] and TRX1 [YLR043C]) or TRR1 [YDR353W] | -
r_0551: hydrogen peroxide reductase (thioredoxin) | H+ + hydrogen peroxide + TRX1 => 2 H2O + TRX1 disulphide | mitochondrion | 1.11.1.15 | PRX1 [YBL064C] and TRX3 [YCR083W] | 10821871
r_1039: thioredoxin reductase (NADPH) | NADPH + TRX1 disulphide => NADP(+) + TRX1 | mitochondrion | 1.8.1.7, 1.8.1.9 | (TRX3 [YCR083W] and TRR2 [YHR106W]) or (TRX3 [YCR083W] and GLR1 [YPL091W]) | 15701801

Genes: ECM38, GSH1, GRX1, GLR1, GRX3, GRX2, GRX4, GRX5, URE2, GPX2, HYR1, GPX1, GSH2, TSA2, TRX2, TRX1, PRX1, TRX3, AHP1, DOT5, TRR1, TRR2, DUG2, DUG3, GCG1, OXP1, ECM4, GTO1, DUG1, NIT2, SPE3, SPE4